# De Novo Triacylglycerol Biosynthesis TG(22:4(7Z,10Z,13Z,16Z)/22:5(7Z,10Z,13Z,16Z,19Z)/24:1(15Z)) (SMP0068362, PW069372)

Organism: Mus musculus
Category: Metabolic

## Description
A triglyceride (TG, triacylglycerol, TAG, or triacylglyceride) is an ester derived from glycerol and three fatty acids. Triglycerides are the main constituents of body fat in humans and other animals, as well as vegetable fat. They are also present in the blood to enable the bidirectional transference of adipose fat and blood glucose from the liver, and are a major component of human skin oils (Wikipedia). De novo biosynthesis of triglycerides is also known as the phosphatidic acid pathway, and it is mainly associated with the liver and adipose tissue. All membrane-localized enzymes are coloured dark green in the image. First, dihydroxyacetone phosphate (or glycerone phosphate) from glycolysis is used by the cytosolic enzyme glycerol-3-phosphate dehydrogenase [NAD(+)] to synthesize sn-glycerol 3-phosphate. Second, the mitochondrial outer membrane enzyme glycerol-3-phosphate acyltransferase esterifies an acyl-group to the sn-1 position of sn-glycerol 3-phosphate to form 1-acyl-sn-glycerol 3-phosphate (lysophosphatidic acid or LPA). The next three steps are localized to the endoplasmic reticulum membrane. The enzyme 1-acyl-sn-glycerol-3-phosphate acyltransferase converts LPA into phosphatidic acid (1,2-diacyl-sn-glycerol 3-phosphate) by esterifying an acyl-group to the sn-2 position of the glycerol backbone. Next, magnesium-dependent phosphatidate phosphatase catalyzes the conversion of phosphatidic acid into diacylglycerol. Last, the enzyme diacylglycerol O-acyltransferase synthesizes triacylglycerol from diacylglycerol and a fatty acyl-CoA.

## Steps
1. NADH + Dihydroxyacetone phosphate + Hydrogen Ion => NAD + Glycerol 3-phosphate; enzyme: Glycerol-3-phosphate dehydrogenase [NAD(+)], cytoplasmic (Gpd1)
2. Glycerol 3-phosphate + Adrenoyl-CoA => Coenzyme A + LPA(22:4(7Z,10Z,13Z,16Z)/0:0); enzyme: Glycerol-3-phosphate acyltransferase 1, mitochondrial (Gpam)
3. Transport: LPA(22:4(7Z,10Z,13Z,16Z)/0:0) [Mitochondrial Outer Membrane] => LPA(22:4(7Z,10Z,13Z,16Z)/0:0) [Endoplasmic Reticulum Membrane]
4. Clupanodonoyl-CoA + LPA(22:4(7Z,10Z,13Z,16Z)/0:0) => Coenzyme A + PA(22:4(7Z,10Z,13Z,16Z)/22:5(7Z,10Z,13Z,16Z,19Z)); enzyme: 1-acyl-sn-glycerol-3-phosphate acyltransferase beta (Agpat2)
5. Water + PA(22:4(7Z,10Z,13Z,16Z)/22:5(7Z,10Z,13Z,16Z,19Z)) => DG(22:4(7Z,10Z,13Z,16Z)/22:5(7Z,10Z,13Z,16Z,19Z)/0:0) + Phosphate; enzyme: Phosphatidate phosphatase LPIN1 (Lpin1)
6. DG(22:4(7Z,10Z,13Z,16Z)/22:5(7Z,10Z,13Z,16Z,19Z)/0:0) + Nervonoyl-CoA => Coenzyme A + TG(22:4(7Z,10Z,13Z,16Z)/22:5(7Z,10Z,13Z,16Z,19Z)/24:1(15Z)); enzyme: Diacylglycerol O-acyltransferase 1 (Dgat1)

## Linked pathways
Glycolysis via Dihydroxyacetone phosphate

## Proteins
Diacylglycerol O-acyltransferase 1 (Dgat1, Q9Z2A7); Glycerol-3-phosphate acyltransferase 1, mitochondrial (Gpam, Q61586); Phosphatidate phosphatase LPIN1 (Lpin1, Q91ZP3); 1-acyl-sn-glycerol-3-phosphate acyltransferase beta (Agpat2, Q8K3K7); Glycerol-3-phosphate dehydrogenase [NAD(+)], cytoplasmic (Gpd1, P13707)

## Metabolites
Adrenoyl-CoA; Clupanodonoyl-CoA; Coenzyme A; DG(22:4(7Z,10Z,13Z,16Z)/22:5(7Z,10Z,13Z,16Z,19Z)/0:0); Dihydroxyacetone phosphate; Glycerol 3-phosphate; Hydrogen Ion; LPA(22:4(7Z,10Z,13Z,16Z)/0:0); NAD; NADH; Nervonoyl-CoA; PA(22:4(7Z,10Z,13Z,16Z)/22:5(7Z,10Z,13Z,16Z,19Z)); Phosphate; TG(22:4(7Z,10Z,13Z,16Z)/22:5(7Z,10Z,13Z,16Z,19Z)/24:1(15Z)); Water